A KEGG organism pathway
Organism: Selenomonas sputigena (Prokaryotes > Bacteria > other Bacillota > Selenomonas)
The steps and any description are KEGG's general ones. This genome's genes are matched to them by orthology.

Reactions
* Hydrogen sulfide => L-Cysteine. O-Acetyl-L-serine + Hydrogen sulfide <=> L-Cysteine + Acetate (R00897, EC 2.5.1.47). Catalysed by cysteine synthase: Selsp_0486.

This pathway is Sulfur cycle - Selenomonas sputigena.
KEGG pathway ssg01320
Class: Pathway map

Sulfur is one of the six most common chemical elements CHNOPS that constitute living organisms. This map shows a biogeochemical cycle of sulfur compounds and how different microorganisms are responsible for chemical transformations under different environments including atmospheric, hydrospheric and lithospheric environments. Details of chemical reactions and responsible enzymes are shown in map00920 for Sulfur metabolism. Here chemical transformations are represented by KEGG modules, including sulfur reduction from elemental sulfur to hydrogen sulfide by sulfur-reducing bacteria and archaea, sulfide oxidation from hydrogen sulfide to elemental sulfur by sulfur-oxidizing phototrophs, sulfur oxidataion from thiosulfate to sulfate by sulfur-oxidizing chemotrophs, dissimilatory sulfate reduction by sulfate-reducing bacteria and archaea, and assimilatory sulfate reduction by both prokaryotes and eukaryotes excluding animals.

Modules complete in this genome
* Cysteine biosynthesis, serine => cysteine (M00021)
